A KEGG organism pathway
Organism: Bacillus sp. V3 (Prokaryotes > Bacteria > Bacilli > Bacillus)
Projected from a reference pathway through KEGG orthologs, so not all of it need apply to this organism.
Only part of this genome's gene assignments is listed here.

Reactions:
- UDP-alpha-D-galactose <=> UDP-glucose. UDP-glucose <=> UDP-alpha-D-galactose (R00291, EC 5.1.3.2). Catalysed by UDP-glucose 4-epimerase: I7V34_14845.
- D-Tagatose 6-phosphate <=> D-Tagatose 1,6-bisphosphate. D-Tagatose 6-phosphate + ATP <=> D-Tagatose 1,6-bisphosphate + ADP (R03236, EC 2.7.1.11). Catalysed by 6-phosphofructokinase 1: pfkA (I7V34_11285).
- D-Tagatose 6-phosphate <=> D-Tagatose 1,6-bisphosphate. CTP + D-Tagatose 6-phosphate <=> CDP + D-Tagatose 1,6-bisphosphate (R03237, EC 2.7.1.11). Catalysed by 6-phosphofructokinase 1: pfkA.
- D-Tagatose 6-phosphate <=> D-Tagatose 1,6-bisphosphate. UTP + D-Tagatose 6-phosphate <=> UDP + D-Tagatose 1,6-bisphosphate (R03238, EC 2.7.1.11). Catalysed by 6-phosphofructokinase 1: pfkA.
- D-Tagatose 6-phosphate <=> D-Tagatose 1,6-bisphosphate. ITP + D-Tagatose 6-phosphate <=> IDP + D-Tagatose 1,6-bisphosphate (R03239, EC 2.7.1.11). Catalysed by 6-phosphofructokinase 1: pfkA.
- Sucrose => D-Glucose + D-Fructose. Sucrose + H2O <=> D-Fructose + D-Glucose (R00801, EC 3.2.1.10, 3.2.1.20, 3.2.1.26). Catalysed by oligo-1,6-glucosidase: I7V34_00120; alpha-glucosidase: I7V34_01385; beta-fructofuranosidase: I7V34_14560.
- Raffinose => Melibiose. Raffinose + H2O <=> Melibiose + D-Fructose (R02410, EC 3.2.1.26). Catalysed by beta-fructofuranosidase: I7V34_14560.
- Stachyose => D-Gal alpha 1->6D-Gal alpha 1->6D-Glucose. Stachyose + H2O <=> D-Gal alpha 1->6D-Gal alpha 1->6D-Glucose + D-Fructose (R03635, EC 3.2.1.26). Catalysed by beta-fructofuranosidase: I7V34_14560.
- D-Glucose 1-phosphate <=> UDP-glucose. UTP + D-Glucose 1-phosphate <=> Diphosphate + UDP-glucose (R00289, EC 2.7.7.9). Catalysed by UTP--glucose-1-phosphate uridylyltransferase: galU (I7V34_14650).

This pathway is Galactose metabolism - Bacillus sp. V3.
KEGG pathway bacv00052
Class: Metabolism > Carbohydrate metabolism
